Nitrogen metabolism in Mitsuokella multacida DSM 20544
Subsystem of EMBL GEMs Mitsuokella multacida DSM 20544, a genome-scale metabolic model of Mitsuokella multacida DSM 20544. It holds 4 reactions and 3 genes.
The model file names no subsystems; reactions are grouped by the subsystem or pathway that their identifiers have in BiGG, VMH, KEGG or MetaCyc, so a group may be only a fragment of its pathway.

1. Allantoinase (ALLTN), EC 3.5.2.5
   Allantoin + H2O → Allantoate + H+  (cytosol)
   Genes: allB [WP_005839206_1] or WP_040635701.1

2. Ferredoxin-Nitrite Reductase (NOR_syn), EC 1.7.7.1
   8 H+ + Nitrite + 6 Reduced ferredoxin → 2 H2O + Ammonium + 6 Oxidized ferredoxin  (cytosol)
   Genes: MITSMUL_RS03470 [WP_005840006_1]

3. Nitrite Reductase (Ubiquinole-8, periplasm) (NTRIR3pp)
   3 Ubiquinol-8 [cytosol] + 2 H+ [periplasm] + Nitrite [periplasm] → 3 Ubiquinone-8 [cytosol] + 2 H2O [periplasm] + Ammonium [periplasm]

4. Ureidoglycolate hydrolase (UGLYCH), EC 3.5.3.19
   2 H+ + H2O + (-)-Ureidoglycolate → CO2 + Glyoxylate + 2 Ammonium  (cytosol)